lane122s000540_bin.2.p (franciscozorrilla/soil_auxo): Glycine, serine and threonine metabolism
Organism: an organism or community that the file does not name
3 reactions and 2 genes.
The model file names no subsystems; reactions are grouped by the subsystem or pathway that their identifiers have in BiGG, VMH, KEGG or MetaCyc, so a group may be only a fragment of its pathway.

1. ALAS
   Glycine + H+ + Succinyl-CoA ⇌ 5-Amino-4-oxopentanoate + CO2 + Coenzyme A  (cytosol)

2. Betaine-aldehyde dehydrogenase, EC 1.2.1.8
   Betaine aldehyde + H2O + Nicotinamide adenine dinucleotide → Glycine betaine + 2 H+ + Nicotinamide adenine dinucleotide - reduced  (cytosol)
   Genes: NODE_3_length_989594_cov_103_351941_974

3. Glycine-cleavage complex, EC 1.4.4.2
   Glycine + H+ + Lipoylprotein S2X → S Aminomethyldihydrolipoylprotein CH6NS2X + CO2  (cytosol)
   Genes: NODE_2_length_1045098_cov_75_010510_456

Genes: NODE_3_length_989594_cov_103_351941_974, NODE_2_length_1045098_cov_75_010510_456